One subsystem of KBase model GCF_000732925.1, a genome-scale metabolic model of Amycolatopsis japonica: 7 reactions and 8 genes.
The model file names no subsystems; reactions are grouped by the subsystem or pathway that their identifiers have in BiGG, VMH, KEGG or MetaCyc, so a group may be only a fragment of its pathway.

1. L-Kynurenine,NADPH:oxygen oxidoreductase (3-hydroxylating), EC 1.14.13.9
   NADPH + O2 + H+ + L-Kynurenine -> H2O + NADP + 3-Hydroxy-L-kynurenine  (cytosol)
   Genes: AJAP_RS14735

2. 3-Hydroxy-L-kynurenine hydrolase, EC 3.7.1.3
   H2O + 3-Hydroxy-L-kynurenine -> L-Alanine + H+ + 3-Hydroxyanthranilate  (cytosol)
   Genes: AJAP_RS30240 and AJAP_RS06645

3. L-Tryptophan decarboxy-lyase, EC 4.1.1.105, 4.1.1.28
   L-Tryptophan + H+ -> CO2 + Tryptamine  (cytosol)
   Genes: AJAP_RS03620

4. L-tryptophan indole-lyase (deaminating; pyruvate-forming), EC 4.1.99.1
   H2O + L-Tryptophan -> NH3 + Pyruvate + indol  (cytosol)
   Genes: AJAP_RS22520

5. 3-(indol-3-yl)pyruvate carboxy-lyase [(2-indol-3-yl)acetaldehyde-forming], EC 4.1.1.43, 4.1.1.74
   H+ + Indolepyruvate -> CO2 + Indoleacetaldehyde  (cytosol)
   Genes: AJAP_RS03620

6. Indole-3-acetamide amidohydrolase, EC 3.5.1.4
   H2O + Indole-3-acetamide -> NH3 + Indoleacetate  (cytosol)
   Genes: AJAP_RS29645 or AJAP_RS08335

7. L-tryptophan:oxygen 2,3-oxidoreductase (decyclizing), EC 1.13.11.11, 1.13.11.52
   O2 + L-Tryptophan -> N-Formylkynurenine  (cytosol)
   Genes: AJAP_RS30245

Genes: AJAP_RS30240, AJAP_RS06645, AJAP_RS14735, AJAP_RS03620, AJAP_RS22520, AJAP_RS29645, AJAP_RS08335, AJAP_RS30245

Subsystem: Tryptophan metabolism